S27_minglc_871_04-11-2021 (andreas-wagner-uzh/community-assembly-2022): Tryptophan metabolism
Organism: an organism or community that the file does not name
7 reactions.
The model file names no subsystems; reactions are grouped by the subsystem or pathway that their identifiers have in BiGG, VMH, KEGG or MetaCyc, so a group may be only a fragment of its pathway.

- H2O + O2 + L-Tryptophan => NH3 + H2O2 + Indolepyruvate in the cytosol. L-Tryptophan:oxygen oxidoreductase (deaminating), no gene assigned.
- O2 + L-Tryptophan + Tetrahydrobiopterin => H2O + Dihydrobiopterin + 5-Hydroxy-L-tryptophan in the cytosol. L-Tryptophan,tetrahydrobiopterin:oxygen oxidoreductase, no gene assigned.
- H2O + L-Kynurenine => L-Alanine + anth in the cytosol. L-Kynurenine hydrolase, no gene assigned.
- NADPH + O2 + H+ + L-Kynurenine => H2O + NADP + 3-Hydroxy-L-kynurenine in the cytosol. L-Kynurenine,NADPH:oxygen oxidoreductase (3-hydroxylating), no gene assigned.
- H2O + o-Aminomuconate => NH3 + 4-Oxalocrotonate in the cytosol. rxn02743, no gene assigned.
- H2O + NADPH + H+ + o-Aminomuconate => NADP + NH3 + 2-Oxoadipate in the cytosol. rxn01422, no gene assigned.
- H2O + Formylanthranilate => for + anth in the cytosol. N-Formylanthranilate amidohydrolase, no gene assigned.